Riboflavin metabolism in Streptococcus vestibularis
Subsystem of Streptococcus_vestibularis (ChildrenGutMicrobialGEMs), a genome-scale metabolic model of Streptococcus vestibularis. It holds 9 reactions.

reaction | equation | compartment | EC | gene rule | PMID
GTP 7,8-8,9-dihydrolase (pyrophosphate-forming) | 3 H2O + GTP => PPi + H+ + Formate + 2,5-Diamino-6-(5'-phosphoribosylamino)-4-pyrimidineone | cytosol | 3.5.4.25 | unknown gene | -
2,5-Diamino-6-hydroxy-4-(5-phosphoribosylamino)-pyrimidine | H+ + H2O + 2,5-Diamino-6-(5'-phosphoribosylamino)-4-pyrimidineone => NH3 + 5-Amino-6--5-phosphoribosylaminouracil | cytosol | 3.5.4.26 | unknown gene | -
5-amino-6-(5-phosphoribitylamino)uracil:NADP+ 1'-oxidoreductase | H+ + NADPH + 5-Amino-6--5-phosphoribosylaminouracil => NADP + 5-Amino-6--5-phosphoribitylaminouracil | cytosol | 1.1.1.193 | unknown gene | -
pyrimidine phosphatase | H2O + 5-Amino-6--5-phosphoribitylaminouracil => H+ + Phosphate + 4--1-D-Ribitylamino-5-aminouracil | cytosol | 3.1.3.- | unknown gene | -
6,7-Dimethyl-8-(1-D-ribityl)lumazine:6,7-dimethyl-8-(1-D-ribityl) | 4--1-D-Ribitylamino-5-aminouracil + 3-4-dihydroxy-2-butanone4-phosphate => H+ + 2 H2O + Phosphate + 6-7-Dimethyl-8--1-D-ribityllumazine | cytosol | 2.5.1.78 | unknown gene | -
6,7-Dimethyl-8-(1-D-ribityl)lumazine:6,7-dimethyl-8-(1-D-ribityl) | 2 6-7-Dimethyl-8--1-D-ribityllumazine => Riboflavin + 4--1-D-Ribitylamino-5-aminouracil | cytosol | 2.5.1.9 | unknown gene | -
ATP:riboflavin 5'-phosphotransferase | ATP + Riboflavin <=> ADP + FMN | cytosol | 2.7.1.26 | - | -
ATP:FMN adenylyltransferase | ATP + FMN => PPi + FAD | cytosol | 2.7.7.2 | - | -
3,4-Dihydroxy-2-butanone 4-phosphate synthase | D-Ribulose5-phosphate => H+ + Formate + 3-4-dihydroxy-2-butanone4-phosphate | cytosol | 4.1.99.12 | unknown gene | -